AGORA2 Streptococcus agalactiae GB00651: Phenylalanine metabolism
Organism: Streptococcus agalactiae GB00651
11 reactions and 15 genes.

1. 3-deoxy-D-arabino-heptulosonate 7-phosphate synthetase (DDPA), EC 4.1.2.15
   D-Erythrose 4-phosphate + H2O + Phosphoenolpyruvate → 2-Dehydro-3-deoxy-D-arabino-heptonate 7-phosphate + phosphate  (cytosol)
   Genes: unknown gene and SAG0335_RS116910 and unknown gene

2. 3-dehydroquinate synthase (DHQS), EC 4.2.3.4
   2-Dehydro-3-deoxy-D-arabino-heptonate 7-phosphate → 3-Dehydroquinate + phosphate  (cytosol)
   Genes: WP_001195725.1 or SAG0335_RS111735

3. 3-dehydroquinate dehydratase, irreversible (DHQTi), EC 4.2.1.10
   3-Dehydroquinate → 3-Dehydroshikimate + H2O  (cytosol)
   Genes: SAG0335_RS111730

4. shikimate dehydrogenase (SHK3Dr), EC 1.1.1.25
   3-Dehydroshikimate + H+ + NADPH ⇌ NADP+ + Shikimate  (cytosol)
   Genes: SAG0335_RS116940 or WP_001086864.1

5. shikimate kinase (SHKK), EC 2.7.1.71
   ATP + Shikimate → ADP + H+ + Shikimate 5-phosphate  (cytosol)
   Genes: 1154926.3.19_1.peg

6. 3-phosphoshikimate 1-carboxyvinyltransferase (PSCVT), EC 2.5.1.19
   Phosphoenolpyruvate + Shikimate 5-phosphate ⇌ 5-O-(1-Carboxyvinyl)-3-phosphoshikimate + phosphate  (cytosol)
   Genes: 1154926.3.18_6.peg

7. chorismate synthase (CHORS), EC 4.2.3.5
   5-O-(1-Carboxyvinyl)-3-phosphoshikimate → chorismate + phosphate  (cytosol)
   Genes: 1154926.3.1916_9.peg

8. chorismate mutase (CHORM), EC 5.4.99.5
   chorismate → Prephenate  (cytosol)
   Genes: 1154926.3.1489_10.peg or 1154926.3.2056_10.peg

9. L-arogenate:2-oxoglutarate aminotransferase (LARGNAT), EC 2.6.1.57
   L-Arogenate + Oxaloacetate ⇌ L-aspartate + Prephenate  (cytosol)
   Genes: 1154926.3.1504_21.peg or 1154926.3.400_18.peg

10. Phenylalanine Transaminase (PHETA1), EC 2.6.1.1, 2.6.1.42, 2.6.1.5, 2.6.1.57, 2.6.1.58, 2.6.1.9
   2-Oxoglutarate + L-phenylalanine ⇌ L-glutamate + keto-phenylpyruvate  (cytosol)
   Genes: 1154926.3.1504_21.peg or 1154926.3.400_18.peg

11. L-Phenylalanine Carboxy-Lyase (PHYCBOXL), EC 4.1.1.28, 4.1.1.53
   H+ + L-phenylalanine → CO2 + 2-phenylethanamine  (cytosol)
   Genes: SAG0335_RS119955 or WP_000019267.1